Saccharomyces cerevisiae-M-839.6428285154482 (SandraCastilloPriego/CarveFungi): Terpenoid backbone biosynthesis
Organism: Saccharomyces cerevisiae
11 reactions and 7 genes.
The model file names no subsystems; reactions are grouped by the subsystem or pathway that their identifiers have in BiGG, VMH, KEGG or MetaCyc, so a group may be only a fragment of its pathway.

1. (R)-Mevalonate:NADP+ oxidoreductase (CoA acylating) (1.1.1.34)
   2 H+ + (S)-3-hydroxy-3-methylglutaryl-CoA + 2 NADPH(4-) -> coenzyme A(4-) + (R)-mevalonate + 2 NADP(3-)  (cytosol)
   Genes: NP_013636.1

2. ATP:(R)-mevalonate 5-phosphotransferase (2.7.1.36)
   ATP(4-) + (R)-mevalonate -> (R)-5-phosphonatomevalonate(3-) + ADP(3-) + H+  (cytosol)
   Genes: NP_013935.1

3. ATP:(R)-5-phosphomevalonate phosphotransferase (2.7.4.2)
   (R)-5-phosphonatomevalonate(3-) + ATP(4-) -> (R)-5-diphosphonatomevalonate(4-) + ADP(3-)  (cytosol)
   Genes: NP_013947.1

4. ATP:(R)-5-diphosphomevalonate carboxy-lyase (adding ATP) (4.1.1.33)
   (R)-5-diphosphonatomevalonate(4-) + ATP(4-) -> ADP(3-) + CO2 + isopentenyl diphosphate + phosphate  (cytosol)
   Genes: NP_014441.1

5. Dimethylallyl-diphosphate:isopentenyl-diphosphate dimethylallyltranstransferase (2.5.1.1)
   dimethylallyl diphosphate + isopentenyl diphosphate -> geranyl diphosphate(3-) + diphosphate(3-)  (cytosol)
   Genes: NP_015256.1 or NP_012368.1

6. Geranyl-diphosphate:isopentenyl-diphosphate geranyltrans-transferase (2.5.1.10), EC 2.5.1.87
   geranyl diphosphate(3-) + isopentenyl diphosphate -> 2-trans,6-trans-farnesyl diphosphate(3-) + diphosphate(3-)  (cytosol)
   Genes: NP_015256.1 or NP_012368.1

7. trans.trans-Farnesyl-diphosphate:isopentenyl-diphosphate farnesyltranstransferase (2.5.1.29), EC 2.5.1.87
   2-trans,6-trans-farnesyl diphosphate(3-) + isopentenyl diphosphate -> geranylgeranyl diphosphate(3-) + diphosphate(3-)  (cytosol)
   Genes: NP_015256.1

8. geranylgeranyl-diphosphate:isopentenyl-diphosphate transferase (adding 2 isopentenyl units) (2.5.1.82)
   geranylgeranyl diphosphate(3-) + 2 isopentenyl diphosphate -> all-trans-hexaprenyl diphosphate + 2 diphosphate(3-)  (cytosol)

9. (2E.6E)-farnesyl-diphosphate:isopentenyl-diphosphate farnesyltranstransferase (adding 3 isopentenyl units) (2.5.1.83)
   2-trans,6-trans-farnesyl diphosphate(3-) + 3 isopentenyl diphosphate -> all-trans-hexaprenyl diphosphate + 3 diphosphate(3-)  (cytosol)

10. Isopentenyl-diphosphate delta3-delta2-isomerase (5.3.3.2)
   isopentenyl diphosphate <-> dimethylallyl diphosphate  (cytosol)
   Genes: NP_015208.1

11. trans.trans-Farnesyl-diphosphate:isopentenyl-diphosphate farnesyltranstransferase (2.5.1.29), EC 2.5.1.87
   2-trans,6-trans-farnesyl diphosphate(3-) + isopentenyl diphosphate -> geranylgeranyl diphosphate(3-) + diphosphate(3-)  (endoplasmic reticulum)

Genes: NP_013636.1, NP_015256.1, NP_012368.1, NP_013935.1, NP_013947.1, NP_014441.1, NP_015208.1